Glycerolipid metabolism in Weissella cibaria
Subsystem of Weissella_cibaria (ChildrenGutMicrobialGEMs), a genome-scale metabolic model of Weissella cibaria. It holds 3 reactions.

- NAD + Glycerol <=> H+ + NADH + Glycerone in the cyrosol. Glycerol:NAD+ oxidoreductase (EC 1.1.1.6), no gene assigned.
- NAD + Glycerol <=> H+ + NADH + D-Glyceraldehyde in the cyrosol. Glycerol:NAD+ oxidoreductase (EC 1.1.1.-), no gene assigned.
- ATP + Glycerol <=> ADP + Glycerol-3-phosphate in the cyrosol. ATP:glycerol 3-phosphotransferase (EC 2.7.1.30), no gene assigned.